One subsystem of reduced_model_S4 (LewisLabUCSD/iCHO3K), a genome-scale metabolic model of an organism or community that the file does not name: 19 reactions and 28 genes.

1. Fucokinase, EC 2.7.1.52
   atp c10h12n5o13p3 + l-fucose -> H+ + adp c10h12n5o10p2 + l-fucose 1-phosphate  (cytosol)
   Genes: Fcsk

2. fucose-1-phosphate guanylyltransferase, EC 2.7.7.30
   H+ + gtp c10h12n5o14p3 + l-fucose 1-phosphate <-> diphosphate + gdp-l-fucose  (cytosol)
   Genes: Fpgt

3. hexokinase (D-mannose:ATP), EC 2.7.1.1, 2.7.1.7
   atp c10h12n5o13p3 + d-mannose -> H+ + adp c10h12n5o10p2 + d-mannose 6-phosphate  (cytosol)
   Genes: Gck or Hk1 or Hk2 or Hk3 or Hkdc1

4. mannose-6-phosphate isomerase, EC 5.3.1.8
   d-mannose 6-phosphate <-> d-fructose 6-phosphate  (cytosol)
   Genes: Mpi

5. phosphofructokinase (UTP-dependent)
   Uridine 5'-triphosphate + d-fructose 6-phosphate -> H+ + d-fructose 1,6-bisphosphate + udp c9h11n2o12p2  (cytosol)
   Genes: Pfkp or Pfkl or Pfkm or (Pfkp and Pfkl) or (Pfkp and Pfkm) or (Pfkm and Pfkl)

6. 6-phosphofructo-2-kinase, EC 2.7.1.105
   atp c10h12n5o13p3 + d-fructose 6-phosphate -> H+ + adp c10h12n5o10p2 + d fructose 2 6 bisphosphate c6h10o12p2  (cytosol)
   Genes: Pfkfb1 or Pfkfb3 or Pfkfb4 or Pfkfb2

7. Fructose-2,6-bisphosphate 2-phosphatase, EC 3.1.3.46
   h2o + d fructose 2 6 bisphosphate c6h10o12p2 -> phosphate + d-fructose 6-phosphate  (cytosol)
   Genes: Pfkfb1 or Pfkfb3 or Pfkfb4 or Pfkfb2 or Tigar

8. phosphomannomutase, EC 5.4.2.8
   d-mannose 1-phosphate <-> d-mannose 6-phosphate  (cytosol)
   Genes: Pmm2 or Pmm1

9. GTP:alpha-D-mannose-1-phosphate guanylyltransferase Fructose and mannose metabolism EC:2.7.7.13
   H+ + gtp c10h12n5o14p3 + d-mannose 1-phosphate -> diphosphate + gdp-d-mannose  (cytosol)
   Genes: Gmppa or Gmppb

10. GDP-D-mannose dehydratase, EC 4.2.1.47
   gdp-d-mannose -> h2o + gdp-4-dehydro-6-deoxy-d-mannose  (cytosol)
   Genes: Gmds

11. Glycolysis / Glyconeogenesis EC:2.7.1.1
   itp c10h11n4o14p3 + d-mannose -> H+ + idp c10h11n4o11p2 + d-mannose 6-phosphate  (cytosol)
   Genes: Hk1 or Hk2 or Hk3

12. Glycolysis / Glyconeogenesis EC:2.7.1.1
   datp c10h12n5o12p3 + d-mannose -> H+ + dadp c10h12n5o9p2 + d-mannose 6-phosphate  (cytosol)
   Genes: Hk1 or Hk2 or Hk3

13. D-sorbitol reductase, EC 1.1.1.19, 1.1.1.2, 1.1.1.21
   H+ + NADPH + d-glucose -> NADP+ + Sorbitol  (cytosol)
   Genes: Akr1a1 or Akr1b1

14. D-sorbitol dehydrogenase (D-fructose producing), EC 1.1.1.14, 1.1.1.15
   NAD+ + Sorbitol -> H+ + NADH + d-fructose  (cytosol)
   Genes: Sord

15. hexokinase (D-fructose:ATP), EC 2.7.1.1, 2.7.1.4
   atp c10h12n5o13p3 + d-fructose -> H+ + adp c10h12n5o10p2 + d-fructose 6-phosphate  (cytosol)
   Genes: Gck or Hk1 or Hk2 or Hk3 or Hkdc1

16. ketohexokinase, EC 2.7.1.3
   atp c10h12n5o13p3 + d-fructose -> H+ + adp c10h12n5o10p2 + d-fructose 1-phosphate  (cytosol)
   Genes: Khk

17. D-Fructose 1-phosphate D-glyceraldehyde-3-phosphate-lyase, EC 4.1.2.13
   d-fructose 1-phosphate <-> dihydroxyacetone phosphate + d-glyceraldehyde  (cytosol)
   Genes: Aldoa or Aldob or Aldoc

18. Glycolysis / Glyconeogenesis EC:2.7.1.1
   itp c10h11n4o14p3 + d-fructose -> H+ + d-fructose 6-phosphate + idp c10h11n4o11p2  (cytosol)
   Genes: Hk1 or Hk2 or Hk3

19. Glycolysis / Glyconeogenesis EC:2.7.1.1
   datp c10h12n5o12p3 + d-fructose -> H+ + d-fructose 6-phosphate + dadp c10h12n5o9p2  (cytosol)
   Genes: Hk1 or Hk2 or Hk3

Genes: Pfkp, Pfkl, Pfkm, Fpgt, Aldoa, Aldob, Aldoc, Pfkfb1, Pfkfb3, Pfkfb4, Pfkfb2, Tigar, Fcsk, Gmds, Gck, Hk1, Hk2, Hk3, Hkdc1, Khk, Mpi, Pmm2, Pmm1, Gmppa, Gmppb, Sord, Akr1a1, Akr1b1

Subsystem: FRUCTOSE AND MANNOSE METABOLISM